C5-Branched dibasic acid metabolism - Methanobacterium sp. ERen5
KEGG pathway meer00660
Organism: Methanobacterium sp. ERen5 (Prokaryotes > Archaea > Methanobacteriota > Methanobacterium)
Derived from the reference map by orthology, which does not show that the pathway is active here.
Class: Metabolism > Carbohydrate metabolism

## Isoleucine biosynthesis, pyruvate => 2-oxobutanoate (module M00535, complete in this genome)
(1) Pyruvate => (R)-2-Methylmalate. Acetyl-CoA + Pyruvate + H2O <=> (R)-2-Methylmalate + CoA (R07399, EC 2.3.3.21). Catalysed by (R)-citramalate synthase: NKF70_08090.
(2) (R)-2-Methylmalate <=> 2-Methylmaleate. (R)-2-Methylmalate <=> 2-Methylmaleate + H2O (R03896, EC 4.2.1.35). Catalysed by 3-isopropylmalate/(R)-2-methylmalate dehydratase large subunit: hacA (NKF70_06215); 3-isopropylmalate/(R)-2-methylmalate dehydratase small subunit: NKF70_06210.
(3) 2-Methylmaleate <=> D-erythro-3-Methylmalate. 2-Methylmaleate + H2O <=> D-erythro-3-Methylmalate (R03898, EC 4.2.1.35). Catalysed by 3-isopropylmalate/(R)-2-methylmalate dehydratase large subunit: hacA; 3-isopropylmalate/(R)-2-methylmalate dehydratase small subunit: NKF70_06210.
(4) D-erythro-3-Methylmalate <=> 2-Oxobutanoate. 2-Oxobutanoate + CO2 + NADH + H+ <=> D-erythro-3-Methylmalate + NAD+ (R00994, EC 1.1.1.85). Catalysed by 3-isopropylmalate dehydrogenase: NKF70_06205.

## Further reactions
  Pyruvate => (S)-2-Acetolactate. (S)-2-Acetolactate + CO2 <=> 2 Pyruvate (R00226, EC 2.2.1.6). Catalysed by acetolactate synthase I/II/III large subunit: NKF70_03860; acetolactate synthase I/III small subunit: ilvN (NKF70_06595).
  Itaconate <=> Itaconyl-CoA. ATP + Itaconate + CoA <=> ADP + Orthophosphate + Itaconyl-CoA (R02404, EC 6.2.1.5). Catalysed by succinyl-CoA synthetase alpha subunit: sucD (NKF70_03545).

## Modules complete in this genome
  Isoleucine biosynthesis, pyruvate => 2-oxobutanoate (M00535)
